fatty acid beta-oxidation VI (peroxisome) in Phenylobacterium zucineum
Subsystem of Phenylobacterium-zucineum (paromita98/RECONSTRUCTION-OF-GENOME-SCALE-METABOLIC-MODEL), a genome-scale metabolic model of Phenylobacterium zucineum. It holds 65 reactions and 6 genes.

1. Succinyl-CoA:acetyl-CoA C-acyltransferase (rxn00598_c0), EC 2.3.1.9, 2.3.1.16
   CoA + 3-Oxoadipyl-CoA => Acetyl-CoA + Succinyl-CoA  (cytosol)
   Genes: NC_011144_1_3651537_3652730 or NC_011144_1_438649_439815

2. acetyl-CoA:propanoyl-CoA 2-C-acetyltransferase (rxn00676_c0), EC 2.3.1.9, 2.3.1.16
   Acetyl-CoA + Propionyl-CoA <=> CoA + 2-Methylacetoacetyl-CoA  (cytosol)
   Genes: NC_011144_1_3651537_3652730 or NC_011144_1_438649_439815

3. butanoyl-CoA:acetyl-CoA C-butanoyltransferase (rxn00874_c0), EC 2.3.1.9, 2.3.1.16
   Acetyl-CoA + Butyryl-CoA <=> CoA + 3-Oxohexanoyl-CoA  (cytosol)
   Genes: NC_011144_1_3651537_3652730 or NC_011144_1_438649_439815

4. (S)-Hydroxyhexanoyl-CoA:NAD+ oxidoreductase (rxn03249_c0), EC 1.1.1.35
   NAD + (S)-Hydroxyhexanoyl-CoA <=> H+ + NADH + 3-Oxohexanoyl-CoA  (cytosol)
   Genes: NC_011144_1_3649523_3651433

5. Octanoyl-CoA:acetyl-CoA C-acyltransferase (rxn02680_c0), EC 2.3.1.9, 2.3.1.16
   Acetyl-CoA + Octanoyl-CoA <=> CoA + 3-Oxodecanoyl-CoA  (cytosol)
   Genes: NC_011144_1_3651537_3652730 or NC_011144_1_438649_439815

6. (S)-Hydroxydecanoyl-CoA:NAD+ oxidoreductase (rxn03244_c0), EC 1.1.1.35
   NAD + (S)-Hydroxydecanoyl-CoA <=> H+ + NADH + 3-Oxodecanoyl-CoA  (cytosol)
   Genes: NC_011144_1_3649523_3651433

7. myristoyl-CoA:acetylCoA C-myristoyltransferase (rxn02804_c0), EC 2.3.1.9, 2.3.1.16
   Acetyl-CoA + Myristoyl-CoA <=> CoA + 3-Oxopalmitoyl-CoA  (cytosol)
   Genes: NC_011144_1_3651537_3652730 or NC_011144_1_438649_439815

8. (S)-3-Hydroxyhexadecanoyl-CoA:NAD+ oxidoreductase (rxn03239_c0), EC 1.1.1.35
   NAD + (S)-3-Hydroxyhexadecanoyl-CoA <=> H+ + NADH + 3-Oxopalmitoyl-CoA  (cytosol)
   Genes: NC_011144_1_3649523_3651433

9. Decanoyl-CoA:acetyl-CoA C-acyltransferase (rxn03243_c0), EC 2.3.1.9, 2.3.1.16
   Acetyl-CoA + Decanoyl-CoA <=> CoA + 3-Oxododecanoyl-CoA  (cytosol)
   Genes: NC_011144_1_3651537_3652730 or NC_011144_1_438649_439815

10. (S)-3-Hydroxydodecanoyl-CoA:NAD+ oxidoreductase (rxn03242_c0), EC 1.1.1.35
   NAD + (S)-3-Hydroxydodecanoyl-CoA <=> H+ + NADH + 3-Oxododecanoyl-CoA  (cytosol)
   Genes: NC_011144_1_3649523_3651433

11. Hexanoyl-CoA:acetyl-CoA C-acyltransferase (rxn03248_c0), EC 2.3.1.9, 2.3.1.16
   Acetyl-CoA + Hexanoyl-CoA <=> CoA + 3-Oxooctanoyl-CoA  (cytosol)
   Genes: NC_011144_1_3651537_3652730 or NC_011144_1_438649_439815

12. (S)-Hydroxyoctanoyl-CoA:NAD+ oxidoreductase (rxn03246_c0), EC 1.1.1.35
   NAD + (S)-Hydroxyoctanoyl-CoA <=> H+ + NADH + 3-Oxooctanoyl-CoA  (cytosol)
   Genes: NC_011144_1_3649523_3651433

13. rxn03796 (rxn03796_c0), EC 2.3.1.9, 2.3.1.16
   CoA + Benzoyl acetyl-CoA <=> H+ + Acetyl-CoA + Benzoyl-CoA  (cytosol)
   Genes: NC_011144_1_3651537_3652730 or NC_011144_1_438649_439815

14. Acyl-CoA:acetyl-CoA C-acyltransferase (rxn05831_c0), EC 2.3.1.9, 2.3.1.16
   Acetyl-CoA + Acyl-CoA <=> CoA + 3-Oxoacyl-CoA  (cytosol)
   Genes: NC_011144_1_3651537_3652730 or NC_011144_1_438649_439815

15. (3S)-3-Hydroxyacyl-CoA:NAD+ oxidoreductase (rxn06037_c0), EC 1.1.1.35
   NAD + (S)-3-Hydroxyacyl-CoA <=> H+ + NADH + 3-Oxoacyl-CoA  (cytosol)
   Genes: NC_011144_1_3649523_3651433

16. Lauroyl-CoA:acetyl-CoA C-acyltransferase (rxn06510_c0), EC 2.3.1.9, 2.3.1.16
   Acetyl-CoA + Lauroyl-CoA <=> CoA + 3-Oxotetradecanoyl-CoA  (cytosol)
   Genes: NC_011144_1_3651537_3652730 or NC_011144_1_438649_439815

17. (S)-3-Hydroxytetradecanoyl-CoA:NAD+ oxidoreductase (rxn06777_c0), EC 1.1.1.35
   H+ + NADH + 3-Oxotetradecanoyl-CoA => NAD + (S)-3-Hydroxytetradecanoyl-CoA  (cytosol)
   Genes: NC_011144_1_3649523_3651433

18. (S)-3-Hydroxytetradecanoyl-CoA hydro-lyase (rxn03241_c0), EC 4.2.1.17
   (S)-3-Hydroxytetradecanoyl-CoA <=> H2O + (2E)-Tetradecenoyl-CoA  (cytosol)
   Genes: NC_011144_1_3649514_3651364

19. rxn07681 (rxn07681_c0), EC 2.3.1.9, 2.3.1.16
   Acetyl-CoA + OPC6-CoA <=> CoA + 3-Oxo-OPC8-CoA  (cytosol)
   Genes: NC_011144_1_3651537_3652730 or NC_011144_1_438649_439815

20. rxn07680 (rxn07680_c0), EC 1.1.1.35
   NAD + 3-Hydroxy-OPC8-CoA <=> H+ + NADH + 3-Oxo-OPC8-CoA  (cytosol)
   Genes: NC_011144_1_3649523_3651433

21. rxn07685 (rxn07685_c0), EC 2.3.1.9, 2.3.1.16
   Acetyl-CoA + OPC4-CoA <=> CoA + 3-Oxo-OPC6-CoA  (cytosol)
   Genes: NC_011144_1_3651537_3652730 or NC_011144_1_438649_439815

22. rxn07684 (rxn07684_c0), EC 1.1.1.35
   NAD + 3-Hydroxy-OPC6-CoA <=> H+ + NADH + 3-Oxo-OPC6-CoA  (cytosol)
   Genes: NC_011144_1_3649523_3651433

23. rxn07689 (rxn07689_c0), EC 2.3.1.9, 2.3.1.16
   Acetyl-CoA + (+)-7-Isojasmonic acid CoA <=> CoA + 3-Oxo-OPC4-CoA  (cytosol)
   Genes: NC_011144_1_3651537_3652730 or NC_011144_1_438649_439815

24. rxn07688 (rxn07688_c0), EC 1.1.1.35
   NAD + 3-Hydroxy-OPC4-CoA <=> H+ + NADH + 3-Oxo-OPC4-CoA  (cytosol)
   Genes: NC_011144_1_3649523_3651433

25. rxn07727 (rxn07727_c0), EC 2.3.1.9, 2.3.1.16
   Acetyl-CoA + (4Z,7Z,10Z,13Z,16Z,19Z)-Docosahexaenoyl-CoA <=> CoA + (6Z,9Z,12Z,15Z,18Z,21Z)-3-Oxotetracosahexa-6,9,12,15,18,21-enoyl-CoA  (cytosol)
   Genes: NC_011144_1_3651537_3652730 or NC_011144_1_438649_439815

26. rxn07743 (rxn07743_c0), EC 2.3.1.9, 2.3.1.16
   Acetyl-CoA + (4Z,7Z,10Z,13Z,16Z)-Docosapentaenoyl-CoA <=> CoA + (6Z,9Z,12Z,15Z,18Z)-3-Oxotetracosapenta-6,9,12,15,18-enoyl-CoA  (cytosol)
   Genes: NC_011144_1_3651537_3652730 or NC_011144_1_438649_439815

27. 7-methyl-3-oxo-6-octenoyl-CoA:acetyl-CoA C-acyltransferase (rxn07880_c0), EC 2.3.1.9, 2.3.1.16
   CoA + 7-Methyl-3-oxo-6-octenoyl-CoA <=> Acetyl-CoA + 5-Methylhex-4-enoyl-CoA  (cytosol)
   Genes: NC_011144_1_3651537_3652730 or NC_011144_1_438649_439815

28. 3-methylcrotonyl-CoA:acetyl-CoA C-acyltransferase (rxn07884_c0), EC 2.3.1.9, 2.3.1.16
   CoA + 5-Methyl-3-oxo-4-hexenoyl-CoA <=> H+ + Acetyl-CoA + Dimethylacryloyl-CoA  (cytosol)
   Genes: NC_011144_1_3651537_3652730 or NC_011144_1_438649_439815

29. 3-Hydroxyisopentyl-CoA hydro-lyase (rxn02888_c0), EC 4.2.1.17
   3-Hydroxyisovaleryl-CoA <=> H+ + H2O + Dimethylacryloyl-CoA  (cytosol)
   Genes: NC_011144_1_3649514_3651364

30. (S)-3-Hydroxybutanoyl-CoA:NAD+ oxidoreductase (rxn01451_c0), EC 1.1.1.35
   NAD + (S)-3-Hydroxybutyryl-CoA <=> H+ + NADH + Acetoacetyl-CoA  (cytosol)
   Genes: NC_011144_1_3649523_3651433

31. 3-Hydroxypropionyl-CoA hydro-lyase (rxn02181_c0), EC 4.2.1.17
   3-Hydroxypropanoyl-CoA <=> H2O + Acrylyl-CoA  (cytosol)
   Genes: NC_011144_1_3649514_3651364

32. (S)-3-Hydroxydodecanoyl-CoA hydro-lyase (rxn02911_c0), EC 4.2.1.17
   (S)-3-Hydroxydodecanoyl-CoA <=> H2O + (2E)-Dodecenoyl-CoA  (cytosol)
   Genes: NC_011144_1_3649514_3651364

33. (2S,3S)-3-Hydroxy-2-methylbutanoyl-CoA hydro-liase (rxn02934_c0), EC 4.2.1.17
   2-methyl-3-hydroxy-butyryl-CoA <=> H2O + Tiglyl-CoA  (cytosol)
   Genes: NC_011144_1_3649514_3651364

34. Enoyl-CoA-hydratase-1 (rxn13450_c0), EC 4.2.1.17
   H+ + H2O + Tiglyl-CoA <=> 3-Hydroxy-2-methyl-butyryl-CoA  (cytosol)
   Genes: NC_011144_1_3649514_3651364

35. (S)-3-Hydroxyisobutyryl-CoA hydro-lyase (rxn02949_c0), EC 4.2.1.17
   H2O + Methacrylyl-CoA <=> (S)-3-Hydroxyisobutyryl-CoA  (cytosol)
   Genes: NC_011144_1_3649514_3651364

36. (S)-3-Hydroxyhexadecanoyl-CoA hydro-lyase (rxn03240_c0), EC 4.2.1.17
   (S)-3-Hydroxyhexadecanoyl-CoA <=> H2O + (2E)-Hexadecenoyl-CoA  (cytosol)
   Genes: NC_011144_1_3649514_3651364

37. (S)-Hydroxydecanoyl-CoA hydro-lyase (rxn03245_c0), EC 4.2.1.17
   (S)-Hydroxydecanoyl-CoA <=> H2O + (2E)-Decenoyl-CoA  (cytosol)
   Genes: NC_011144_1_3649514_3651364

38. (S)-Hydroxyoctanoyl-CoA hydro-lyase (rxn03247_c0), EC 4.2.1.17
   (S)-Hydroxyoctanoyl-CoA <=> H2O + (2E)-Octenoyl-CoA  (cytosol)
   Genes: NC_011144_1_3649514_3651364

39. (S)-Hydroxyhexanoyl-CoA hydro-lyase (rxn03250_c0), EC 4.2.1.17
   (S)-Hydroxyhexanoyl-CoA <=> H2O + (2E)-Hexenoyl-CoA  (cytosol)
   Genes: NC_011144_1_3649514_3651364

40. 3alpha,7alpha,24-trihydroxy-5beta-cholestanoyl-CoA:NAD+ oxidoreductase (rxn03287_c0), EC 1.1.1.35
   NAD + 3alpha,7alpha,24-Trihydroxy-5beta-cholestanoyl-CoA <=> H+ + NADH + 3alpha,7alpha-Dihydroxy-5beta-24-oxocholestanoyl-CoA  (cytosol)
   Genes: NC_011144_1_3649523_3651433

41. acetyl-CoA C-acyltransferase, putative / 3-ketoacyl-CoA thiolase, putative (rxn03288_c0), EC 2.3.1.9, 2.3.1.16
   CoA + 3alpha,7alpha-Dihydroxy-5beta-24-oxocholestanoyl-CoA => Propionyl-CoA + Chenodeoxyglycocholoyl-CoA  (cytosol)
   Genes: NC_011144_1_3651537_3652730 or NC_011144_1_438649_439815

42. 3alpha,7alpha,12alpha,24-tetrahydroxy-5beta-cholestanoyl-CoA:NAD+ oxidoreductase (rxn03289_c0), EC 1.1.1.35
   NAD + 3alpha,7alpha,12alpha,24-Tetrahydroxy-5beta-cholestanoyl-CoA <=> H+ + NADH + 3alpha,7alpha,12alpha-Trihydroxy-5beta-24-oxocholestanoyl-CoA  (cytosol)
   Genes: NC_011144_1_3649523_3651433

43. 3alpha,7alpha,12alpha,24-tetrahydroxy-5beta-cholestanoyl-CoA:NAD+ oxidoreductase (rxn15495_c0), EC 1.1.1.35
   NAD + (24R,25R)-3alpha,7alpha,12alpha,24-Tetrahydroxy-5beta-cholestan-26- oyl-CoA <=> H+ + NADH + 3alpha,7alpha,12alpha-Trihydroxy-5beta-24-oxocholestanoyl-CoA  (cytosol)
   Genes: NC_011144_1_3649523_3651433

44. (3S)-3-Hydroxyacyl-CoA:NAD+ oxidoreductase (rxn03860_c0), EC 1.1.1.35
   NAD + (Hydroxymethylphenyl)succinyl-CoA <=> H+ + NADH + Benzoylsuccinyl-CoA  (cytosol)
   Genes: NC_011144_1_3649523_3651433

45. cis-2-Methyl-5-isopropylhexa-2,5-dienoyl-CoA hydro-lyase (rxn04274_c0), EC 4.2.1.17
   H2O + cis-2-Methyl-5-isopropylhexa-2,5-dienoyl-CoA <=> 3-Hydroxy-2,6-dimethyl-5-methylene-heptanoyl-CoA  (cytosol)
   Genes: NC_011144_1_3649514_3651364

46. trans-2-Methyl-5-isopropylhexa-2,5-dienoyl-CoA hydro-lyase (rxn04275_c0), EC 4.2.1.17
   H2O + trans-2-Methyl-5-isopropylhexa-2,5-dienoyl-CoA <=> 3-Hydroxy-2,6-dimethyl-5-methylene-heptanoyl-CoA  (cytosol)
   Genes: NC_011144_1_3649514_3651364

47. (S)-3-hydroxyacyl-CoA:NAD+ oxidoreductase (rxn04750_c0), EC 1.1.1.35
   H+ + NADH + 3-Oxoadipyl-CoA => NAD + (3S)-3-Hydroxyadipyl-CoA  (cytosol)
   Genes: NC_011144_1_3649523_3651433

48. (3S)-3-hydroxyacyl-CoA hydro-lyase (rxn04751_c0), EC 4.2.1.17
   H2O + 5-Carboxy-2-pentenoyl-CoA <=> H+ + (3S)-3-Hydroxyadipyl-CoA  (cytosol)
   Genes: NC_011144_1_3649514_3651364

49. (3S)-3-Hydroxyacyl-CoA hydro-lyase (rxn06216_c0), EC 4.2.1.17
   (S)-3-Hydroxyacyl-CoA <=> H2O + trans-2-Enoyl-CoA  (cytosol)
   Genes: NC_011144_1_3649514_3651364

50. (3R)-3-Hydroxyacyl-CoA hydro-lyase (rxn06347_c0), EC 4.2.1.17
   (R)-3-Hydroxyacyl-CoA <=> H2O + cis-2,3-Dehydroacyl-CoA  (cytosol)
   Genes: NC_011144_1_3649514_3651364

51. rxn07679 (rxn07679_c0), EC 4.2.1.17
   3-Hydroxy-OPC8-CoA <=> H2O + trans-2-Enoyl-OPC8-CoA  (cytosol)
   Genes: NC_011144_1_3649514_3651364

52. rxn07683 (rxn07683_c0), EC 4.2.1.17
   3-Hydroxy-OPC6-CoA <=> H2O + trans-2-Enoyl-OPC6-CoA  (cytosol)
   Genes: NC_011144_1_3649514_3651364

53. rxn07687 (rxn07687_c0), EC 4.2.1.17
   3-Hydroxy-OPC4-CoA <=> H2O + trans-2-Enoyl-OPC4-CoA  (cytosol)
   Genes: NC_011144_1_3649514_3651364

54. 3-hydroxy-5-methylhex-4-enoyl-CoA hydro-lyase (rxn07882_c0), EC 4.2.1.17
   H2O + (2E)-5-Methylhexa-2,4-dienoyl-CoA <=> 3-Hydroxy-5-methylhex-4-enoyl-CoA  (cytosol)
   Genes: NC_011144_1_3649514_3651364

55. 3-hydroxy-5-methylhex-4-enoyl-CoA:NAD+ oxidoreductase (rxn07883_c0), EC 1.1.1.35
   NAD + 3-Hydroxy-5-methylhex-4-enoyl-CoA <=> H+ + NADH + 5-Methyl-3-oxo-4-hexenoyl-CoA  (cytosol)
   Genes: NC_011144_1_3649523_3651433

56. 3-hydroxyacyl-CoA dehydratase (3-hydroxyoctadecanoyl-CoA) (rxn08413_c0), EC 4.2.1.17
   (S)-3-Hydroxyoctadecanoyl-CoA <=> H2O + (2E)-Octadecenoyl-CoA  (cytosol)
   Genes: NC_011144_1_3649514_3651364

57. 3-hydroxyacyl-CoA dehydrogenase (3-oxooctadecanoyl-CoA) (rxn08700_c0), EC 1.1.1.35
   NAD + (S)-3-Hydroxyoctadecanoyl-CoA => H+ + NADH + 3-Oxostearoyl-CoA  (cytosol)
   Genes: NC_011144_1_3649523_3651433

58. 3-ketoacyl-CoA thiolase (rxn08767_c0), EC 2.3.1.9, 2.3.1.16
   CoA + 3-Oxostearoyl-CoA => H+ + Acetyl-CoA + Palmitoyl-CoA  (cytosol)
   Genes: NC_011144_1_3651537_3652730 or NC_011144_1_438649_439815

59. acyl-CoA oxidase (hexadecanoyl-CoA), peroxisomal (rxn09476_c0), EC 1.3.3.6
   O2 + Palmitoyl-CoA => H2O2 + (2E)-Hexadecenoyl-CoA  (cytosol)
   Genes: NC_011144_1_287125_285953

60. acyl-CoA oxidase (octadecanoyl-CoA), peroxisomal (rxn09475_c0), EC 1.3.3.6
   H+ + O2 + strcoa => H2O2 + (2E)-Octadecenoyl-CoA  (cytosol)
   Genes: NC_011144_1_287125_285953

61. acyl-CoA oxidase (rxn09477_c0), EC 1.3.3.6
   O2 + Myristoyl-CoA => H2O2 + (2E)-Tetradecenoyl-CoA  (cytosol)
   Genes: NC_011144_1_287125_285953

62. acyl-CoA oxidase (dodecanoyl-CoA), peroxisomal (rxn09478_c0), EC 1.3.3.6
   O2 + Lauroyl-CoA => H2O2 + (2E)-Dodecenoyl-CoA  (cytosol)
   Genes: NC_011144_1_287125_285953

63. acyl-CoA oxidase (decanoyl-CoA), peroxisomal (rxn09479_c0), EC 1.3.3.6
   O2 + Decanoyl-CoA => H2O2 + (2E)-Decenoyl-CoA  (cytosol)
   Genes: NC_011144_1_287125_285953

64. Enoyl-CoA hydratase (rxn11152_c0), EC 4.2.1.17
   H+ + H2O + Methacrylyl-CoA <=> 3-Hydroxyisobutyryl-CoA  (cytosol)
   Genes: NC_011144_1_3649514_3651364

65. 3-Hydroxy-2-methylpropanoate:NAD+ oxidoreductase (rxn15510_c0), EC 1.1.1.35
   NAD + (2R)-3-hydroxy-2-methylpropanoate <=> H+ + NADH + (2S)-2-methyl-3-oxopropanoate  (cytosol)
   Genes: NC_011144_1_3649523_3651433 or NC_011144_1_1883576_1882701